Purine synthesis in Enterococcus faecalis TX1342
Subsystem of AGORA2 Enterococcus faecalis TX1342, a genome-scale metabolic model of Enterococcus faecalis TX1342, version 2.01. It holds 11 reactions and 13 genes.

1. adenylsuccinate lyase, EC 4.3.2.2
   N6-(1,2-Dicarboxyethyl)-AMP <=> AMP + Fumarate  (cytosol)
   Genes: HMPREF9518_RS13115

2. adenylosuccinate lyase, EC 4.3.2.2
   (S)-2-[5-Amino-1-(5-phospho-D-ribosyl)imidazole-4-carboxamido]succinate <=> 5-Amino-1-(5-Phospho-D-ribosyl)imidazole-4-carboxamide + Fumarate  (cytosol)
   Genes: HMPREF9518_RS13115

3. Phosphoribosylaminoimidazolecarboxamide Formyltransferase, EC 2.1.2.3
   10-Formyltetrahydrofolate + 5-Amino-1-(5-Phospho-D-ribosyl)imidazole-4-carboxamide <=> 5-Formamido-1-(5-phospho-D-ribosyl)imidazole-4-carboxamide + 5,6,7,8-Tetrahydrofolate  (cytosol)
   Genes: HMPREF9518_RS15935 and HMPREF9518_RS15935

4. IMP Cyclohydrolase, EC 2.1.2.3, 3.5.4.10
   H2O + IMP <=> 5-Formamido-1-(5-phospho-D-ribosyl)imidazole-4-carboxamide  (cytosol)
   Genes: HMPREF9518_RS15935 and HMPREF9518_RS15935

5. Glutamine Phosphoribosyldiphosphate Amidotransferase, EC 2.4.2.14
   L-glutamine + H2O + 5-Phospho-alpha-D-ribose 1-diphosphate => L-glutamate + Diphosphate + 5-Phospho-beta-D-ribosylamine  (cytosol)
   Genes: HMPREF9518_RS15950

6. phosphoribosylglycinamide synthetase, EC 6.3.4.13
   ATP + Glycine + 5-Phospho-beta-D-ribosylamine => ADP + N1-(5-Phospho-D-ribosyl)glycinamide + H+ + phosphate  (cytosol)
   Genes: HMPREF9518_RS15930

7. phosphoribosylglycinamide formyltransferase, irreversible, EC 2.1.2.2
   10-Formyltetrahydrofolate + N1-(5-Phospho-D-ribosyl)glycinamide => N2-Formyl-N1-(5-phospho-D-ribosyl)glycinamide + H+ + 5,6,7,8-Tetrahydrofolate  (cytosol)
   Genes: HMPREF9518_RS15940

8. Phosphoribosylformylglycinamidine Synthase, EC 6.3.5.3
   ATP + N2-Formyl-N1-(5-phospho-D-ribosyl)glycinamide + L-glutamine + H2O => ADP + 2-(Formamido)-N1-(5-phospho-D-ribosyl)acetamidine + L-glutamate + H+ + phosphate  (cytosol)
   Genes: HMPREF9518_RS15965 and HMPREF9518_RS15960 and HMPREF9518_RS15955

9. phosphoribosylaminoimidazole synthase, EC 6.3.3.1
   ATP + 2-(Formamido)-N1-(5-phospho-D-ribosyl)acetamidine => ADP + 5-amino-1-(5-phospho-D-ribosyl)imidazole + 2 H+ + phosphate  (cytosol)
   Genes: HMPREF9518_RS15945

10. Phosphoribosylaminoimidazole carboxylase, EC 4.1.1.21
   5-amino-1-(5-phospho-D-ribosyl)imidazole + ATP + Bicarbonate => 5-amino-1-(5-phospho-D-ribosyl)imidazole-4-carboxylate + ADP + H+ + phosphate  (cytosol)
   Genes: (HMPREF9518_RS15975 or HMPREF9518_RS13110) and HMPREF9518_RS15980

11. phosphoribosylaminoimidazolesuccinocarboxamide synthase, EC 6.3.2.6
   5-amino-1-(5-phospho-D-ribosyl)imidazole-4-carboxylate + L-aspartate + ATP => (S)-2-[5-Amino-1-(5-phospho-D-ribosyl)imidazole-4-carboxamido]succinate + ADP + H+ + phosphate  (cytosol)
   Genes: HMPREF9518_RS15970